One subsystem of Eubacterium_eligens (ChildrenGutMicrobialGEMs), a genome-scale metabolic model of Lachnospira eligens: 17 reactions.

- NADP + (R)-3-Hydroxyoctanoyl-[acyl-carrier protein] ⇌ H+ + NADPH + 3-oxooctanoyl-acp in the cyrosol. (3R)-3-Hydroxyoctanoyl-[acyl-carrier-protein]:NADP+ oxidoreductase (EC 1.1.1.100), no gene assigned.
- NADP + HMA ⇌ H+ + NADPH + 3-oxotetradecanoyl-acp in the cyrosol. (3R)-3-Hydroxytetradecanoyl-[acyl-carrier-protein]:NADP+ (EC 1.1.1.100), no gene assigned.
- NADP + D-3-Hydroxyhexanoyl-[acp] ⇌ H+ + NADPH + 3-Oxohexanoyl-[acp] in the cyrosol. (3R)-3-Hydroxyhexanoyl-[acyl-carrier-protein]:NADP+ oxidoreductase (EC 1.1.1.100), no gene assigned.
- NADP + D-3-Hydroxydodecanoyl-[acp] ⇌ H+ + NADPH + 3-oxododecanoyl-acp in the cyrosol. (3R)-3-Hydroxydodecanoyl-[acyl-carrier-protein]:NADP+ oxidoreductase (EC 1.1.1.100), no gene assigned.
- NADP + R-3-hydroxypalmitoyl-acyl-carrierprotein- ⇌ H+ + NADPH + 3-oxohexadecanoyl-acp in the cyrosol. (3R)-3-Hydroxypalmitoyl-[acyl-carrier-protein]:NADP+ oxidoreductase (EC 1.1.1.100), no gene assigned.
- NADP + (R)-3-Hydroxybutanoyl-[acyl-carrier protein] ⇌ H+ + NADPH + Acetoacetyl-ACP in the cyrosol. (3R)-3-Hydroxybutanoyl-[acyl-carrier protein]:NADP+ oxidoreductase (EC 1.1.1.100), no gene assigned.
- NADP + (R)-3-Hydroxydecanoyl-[acyl-carrier protein] ⇌ H+ + NADPH + 3-oxodecanoyl-acp in the cyrosol. (3R)-3-Hydroxydecanoyl-[acyl-carrier-protein]:NADP+ oxidoreductase (EC 1.1.1.100), no gene assigned.
- H+ + ATP + CoA + Palmitate → PPi + AMP + Palmitoyl-CoA in the cyrosol. Palmitate:CoA ligase (AMP-forming) (EC 6.2.1.3), no gene assigned.
- H+ + Malonyl-acyl-carrierprotein- + Butyryl-ACP → CO2 + ACP + 3-Oxohexanoyl-[acp] in the cyrosol. butyryl-[acyl-carrier protein]:malonyl-[acyl-carrier-protein] (EC 2.3.1.179), no gene assigned.
- ACP + Malonyl-CoA ⇌ CoA + Malonyl-acyl-carrierprotein- in the cyrosol. malonyl-ACP:[acyl-carrier-protein] transferase (EC 2.3.1.0), no gene assigned.
- H+ + Malonyl-acyl-carrierprotein- + Hexanoyl-ACP → CO2 + ACP + 3-oxooctanoyl-acp in the cyrosol. hexanoyl-[acyl-carrier protein]:malonyl-[acyl-carrier-protein] (EC 2.3.1.179), no gene assigned.
- Acetyl-CoA + ACP ⇌ CoA + Acetyl-ACP in the cyrosol. acetyl-CoA:[acyl-carrier-protein] S-acetyltransferase (EC 2.3.1.179), no gene assigned.
- H+ + Malonyl-acyl-carrierprotein- + Acetyl-ACP → CO2 + ACP + Acetoacetyl-ACP in the cyrosol. Acyl-[acyl-carrier-protein]:malonyl-[acyl-carrier-protein] (EC 2.3.1.179), no gene assigned.
- H+ + Malonyl-acyl-carrierprotein- + Dodecanoyl-ACP → CO2 + ACP + 3-oxotetradecanoyl-acp in the cyrosol. dodecanoyl-[acyl-carrier-protein]:malonyl-[acyl-carrier-protein] (EC 2.3.1.179), no gene assigned.
- H+ + Malonyl-acyl-carrierprotein- + Decanoyl-ACP → CO2 + ACP + 3-oxododecanoyl-acp in the cyrosol. Decanoyl-[acyl-carrier protein]:malonyl-[acyl-carrier-protein] (EC 2.3.1.179), no gene assigned.
- H+ + Malonyl-acyl-carrierprotein- + Myristoyl-ACP → CO2 + ACP + 3-oxohexadecanoyl-acp in the cyrosol. Tetradecanoyl-[acyl-carrier protein]:malonyl-[acyl-carrier-protein] (EC 2.3.1.179), no gene assigned.
- H+ + Malonyl-acyl-carrierprotein- + Octanoyl-ACP → CO2 + ACP + 3-oxodecanoyl-acp in the cyrosol. Octanoyl-[acyl-carrier protein]:malonyl-[acyl-carrier-protein] (EC 2.3.1.179), no gene assigned.

Subsystem: Fatty acid biosynthesis